One subsystem of Escherichia coli str. K-12 substr. MG1655 (brsynth/rpExtractSink), a genome-scale metabolic model of Escherichia coli K-12: 14 reactions and 16 genes.
The model file names no subsystems; reactions are grouped by the subsystem or pathway that their identifiers have in BiGG, VMH, KEGG or MetaCyc, so a group may be only a fragment of its pathway.

- H(+) + L-arginine -> CO2 + agmatine in the cytoplasm. R99B31807 (EC 4.1.1.19), encoded by ADIA_ECOLI. Rhea 17641, 17642; KEGG R00566; MetaNetX MNXR95940.
- H2O + agmatine -> urea + putrescine in the cytoplasm. R4938DB0B (EC 3.5.3.11), encoded by SPEB_ECOLI. Rhea 13929, 13930; KEGG R01157; MetaNetX MNXR95554.
- putrescine + 2-oxoglutarate -> 4-aminobutanal + L-glutamate in the cytoplasm. RCAF4B249 (EC 2.6.1.29, 2.6.1.82), encoded by PAT_ECOLI. Rhea 23816, 23817; KEGG R01155; MetaNetX MNXR103337.
- H(+) + NH4(+) + 2-oxoglutarate + NADPH <-> H2O + NADP(+) + L-glutamate in the cytoplasm. RA9996BE5 (EC 1.4.1.13, 1.4.1.3, 1.4.1.4), encoded by DHE4_ECOLI. Rhea 11612, 11613; KEGG R00248; MetaNetX MNXR100086.
- H(+) + L-ornithine -> putrescine + CO2 in the cytoplasm. RA760988D (EC 4.1.1.17), encoded by DCOR_ECOLI or DCOS_ECOLI. Rhea 22964, 22965; KEGG R00670; MetaNetX MNXR102209.
- H(+) + L-arginine -> CO2 + agmatine in the periplasmic space. RBD7AEB7B (EC 4.1.1.19), encoded by SPEA_ECOLI. Rhea 17641, 17642; KEGG R00566; MetaNetX MNXR95940.
- L-arginine + succinyl-CoA -> H(+) + CoA + N(2)-(3-carboxylatopropionyl)-L-arginine(1-) in the cytoplasm. RDD32633E (EC 2.3.1.109), encoded by ASTA_ECOLI. Rhea 15185, 15186; KEGG R00832; MetaNetX MNXR96115.
- 2 H(+) + N(2)-(3-carboxylatopropionyl)-L-arginine(1-) + 2 H2O -> N(2)-succinyl-L-ornithinate(1-) + CO2 + 2 NH4(+) in the cytoplasm. R1D836B93 (EC 3.5.3.23), encoded by ASTB_ECOLI. Rhea 19533, 19534; KEGG R04189; MetaNetX MNXR104239.
- N(2)-succinyl-L-ornithinate(1-) + 2-oxoglutarate -> N-succinyl-L-glutamic 5-semialdehyde(2-) + L-glutamate in the cytoplasm. RB84E9B93 (EC 2.6.1.81), encoded by ASTC_ECOLI. Rhea 16953, 16954; KEGG R04217; MetaNetX MNXR104477.
- N-succinyl-L-glutamic 5-semialdehyde(2-) + H2O + NAD(+) -> 2 H(+) + NADH + N-(3-carboxylatopropanoyl)-L-glutamate(3-) in the cytoplasm. REA71AEC6 (EC 1.2.1.71), encoded by ASTD_ECOLI. Rhea 10812, 10813; KEGG R05049; MetaNetX MNXR104368.
- N-(3-carboxylatopropanoyl)-L-glutamate(3-) + H2O -> succinate + L-glutamate in the cytoplasm. R6DF305B9 (EC 3.5.1.96), encoded by ASTE_ECOLI. Rhea 15169, 15170; KEGG R00411; MetaNetX MNXR104362.
- CO2 + NH4(+) + ATP <-> 2 H(+) + carbamoyl phosphate + ADP in the cytoplasm. R1D273CBA (EC 2.7.2.2), encoded by ARCC_ECOLI or ARCL_ECOLI or ARCM_ECOLI. Rhea 10152, 10153; KEGG R00150; MetaNetX MNXR96482.
- L-glutamate 5-semialdehyde -> H(+) + 1-pyrroline-5-carboxylate + H2O in the cytoplasm. RF471B1E2, spontaneous (no gene). MetaNetX MNXR99897.
- 1-pyrroline-5-carboxylate + 2 H2O + NAD(+) -> H(+) + NADH + L-glutamate in the cytoplasm. R65B6F499 (EC 1.5.1.12), encoded by PUTA_ECOLI. MetaNetX MNXR102301.

Genes: ARCC_ECOLI, ARCL_ECOLI, ARCM_ECOLI, ASTB_ECOLI, SPEB_ECOLI, PUTA_ECOLI, ASTE_ECOLI, ADIA_ECOLI, DCOR_ECOLI, DCOS_ECOLI, DHE4_ECOLI, ASTC_ECOLI, SPEA_ECOLI, PAT_ECOLI, ASTA_ECOLI, ASTD_ECOLI

Subsystem: seed:Arginine and Ornithine Degradation